One subsystem of Path2Models BMID000000142495, a genome-scale metabolic model of Bartonella australis (strain Aust/NH1): 4 reactions and 10 genes.
The model assigns no subsystems; reactions are grouped by the KEGG pathway of their KEGG reaction, so a group may be only a fragment of its pathway. Arrows are two-way because the pipeline did not curate directions.

- succinate(2-) + Ubiquinone ⇌ Ubiquinol + fumarate(2-) in the intracellular. Succinate:ubiquinone oxidoreductase (EC 1.3.5.1), encoded by BAnh1_12130 or BAnh1_12140 or BAnh1_12150 or BAnh1_12160. KEGG R02164.
- H(+) + 2 pyruvate ⇌ CO(2) + 2-acetyllactate in the intracellular. pyruvate:pyruvate acetaldehydetransferase (decarboxylating) (EC 2.2.1.6, 4.1.3.18), encoded by BAnh1_08120. KEGG R00006, R00226.
- H(+) + CO(2) + reduced ferredoxin + acetyl-CoA(4-) ⇌ CoA + oxidized ferredoxin + pyruvate in the intracellular. pyruvate:ferredoxin 2-oxidoreductase (CoA-acetylating) (EC 1.2.7.-, 1.2.7.1), encoded by BAnh1_05000 or BAnh1_05010 or BAnh1_05020 or BAnh1_05030 or BAnh1_12730. KEGG R01196.
- CoA + pyruvate ⇌ acetyl-CoA(4-) + formate in the intracellular. Acetyl-CoA:formate C-acetyltransferase (EC 1.97.1.4, 2.3.1.54), encoded by BAnh1_05000 or BAnh1_05010 or BAnh1_05020 or BAnh1_05030 or BAnh1_12730. KEGG R00212.

Subsystem: Butanoate metabolism